Cardiolipin Biosynthesis CL(i-12:0/a-15:0/i-16:0/a-17:0)[rac] (SMP0362988)

Organism: Homo sapiens
Category: Metabolite Pathway / Metabolic

Description:
Cardiolipin (CL) is an important component of the inner mitochondrial membrane where it constitutes about 20% of the total lipid composition. It is essential for the optimal function of numerous enzymes that are involved in mitochondrial energy metabolism (Wikipedia). Cardiolipin biosynthesis occurs mainly in the mitochondria, but there also exists an alternative synthesis route for CDP-diacylglycerol that takes place in the endoplasmic reticulum. This second route may supplement this pathway. All membrane-localized enzymes are coloured dark green in the image. First, dihydroxyacetone phosphate (or glycerone phosphate) from glycolysis is used by the cytosolic enzyme glycerol-3-phosphate dehydrogenase [NAD(+)] to synthesize sn-glycerol 3-phosphate. Second, the mitochondrial outer membrane enzyme glycerol-3-phosphate acyltransferase esterifies an acyl-group to the sn-1 position of sn-glycerol 3-phosphate to form 1-acyl-sn-glycerol 3-phosphate (lysophosphatidic acid or LPA). Third, the enzyme 1-acyl-sn-glycerol-3-phosphate acyltransferase converts LPA into phosphatidic acid (PA or 1,2-diacyl-sn-glycerol 3-phosphate) by esterifying an acyl-group to the sn-2 position of the glycerol backbone. PA is then transferred to the inner mitochondrial membrane to continue cardiolipin synthesis. Fourth, magnesium-dependent phosphatidate cytidylyltransferase catalyzes the conversion of PA into CDP-diacylglycerol. Fifth, CDP-diacylglycerol--glycerol-3-phosphate 3-phosphatidyltransferase synthesizes phosphatidylglycerophosphate (PGP). Sixth, phosphatidylglycerophosphatase and protein-tyrosine phosphatase dephosphorylates PGP to form phosphatidylglycerol (PG). Last, cardiolipin synthase catalyzes the synthesis of cardiolipin by transferring a phosphatidyl group from a second CDP-diacylglycerol to PG. It requires a divalent metal cation cofactor.

Reactions among these elements:
1. Dihydroxyacetone phosphate + NADH => Glycerol 3-phosphate + NAD; enzyme: Glycerol-3-phosphate dehydrogenase [NAD(+)], cytoplasmic (GPD1)
2. Isododecanoyl-CoA + Glycerol 3-phosphate => Coenzyme A + LysoPA(i-12:0/0:0); enzyme: Glycerol-3-phosphate acyltransferase (GPAM)
3. LysoPA(i-12:0/0:0) + Anteisopentadecanoyl-CoA => PA(i-12:0/a-15:0) + Coenzyme A; enzyme: 1-Acyl-sn-glycerol-3-phosphate acyltransferase epsilon (AGPAT5)
4. Cytidine triphosphate + PA(i-12:0/a-15:0) => Pyrophosphate + CDP-DG(i-12:0/a-15:0); enzyme: Phosphatidate cytidylyltransferase 2 (CDS2)
5. CDP-DG(i-12:0/a-15:0) + Glycerol 3-phosphate => PGP(i-12:0/a-15:0) + Cytidine monophosphate; enzyme: CDP-diacylglycerol--glycerol-3-phosphate 3-phosphatidyltransferase, mitochondrial (PGS1)

Proteins:
Glycerol-3-phosphate dehydrogenase [NAD(+)], cytoplasmic (GPD1, P21695); 1-Acyl-sn-glycerol-3-phosphate acyltransferase epsilon (AGPAT5, Q9NUQ2); Phosphatidate cytidylyltransferase 2 (CDS2, O95674); CDP-diacylglycerol--glycerol-3-phosphate 3-phosphatidyltransferase, mitochondrial (PGS1, Q32NB8); Phosphatidylglycerophosphatase and protein-tyrosine phosphatase 1 (PTPMT1, Q8WUK0); Cardiolipin synthase (CRLS1, Q9UJA2); Glycerol-3-phosphate acyltransferase

Genes in the diagram:
GPAM

Metabolites:
Anteisopentadecanoyl-CoA; CDP-DG(i-12:0/a-15:0); CDP-DG(i-16:0/a-17:0); Coenzyme A; Cytidine monophosphate; Cytidine triphosphate; Dihydroxyacetone phosphate; Glycerol 3-phosphate; Hydrogen Ion; Isododecanoyl-CoA; LysoPA(i-12:0/0:0); NAD; NADH; PA(i-12:0/a-15:0); PG(16:0/16:0); PGP(i-12:0/a-15:0); Phosphate; Pyrophosphate; Water

References:
PMID 16678169, PMID 21173190, PMID 22409430, PMID 16460752, PMID 24549054, PMID 7772607, PMID 14702039, PMID 17974005